Exchange/demand reaction in Bacillus thermoamylovorans
Subsystem of AGORA 1.03 Bacillus thermoamylovorans, a genome-scale metabolic model of Bacillus thermoamylovorans. It holds 180 reactions and 119 genes.

1. Demand for ATP, Cytosolic
   ATP + Water -> ADP + proton + hydrogenphosphate  (cytosol)
   Genes: g.239847.CDS.3171

2. DNA replication
   -> DNA replication  (cytosol)
   Genes: g.239847.CDS.3323 and g.239847.CDS.2642 and g.239847.CDS.1472 and g.239847.CDS.2408 and unknown gene and g.239847.CDS.2691 and g.239847.CDS.644 and g.239847.CDS.2463 and g.239847.CDS.2798 and g.239847.CDS.1893 and g.239847.CDS.208 and g.239847.CDS.706 and g.239847.CDS.440 and g.239847.CDS.182 and (g.239847.CDS.1219 or g.239847.CDS.1592) and (g.239847.CDS.1825 or g.239847.CDS.1364) and (g.239847.CDS.546 or g.239847.CDS.2835 or g.239847.CDS.1389) and g.239847.CDS.1054 and (g.239847.CDS.305 or g.239847.CDS.1521 or g.239847.CDS.3622 or g.239847.CDS.3372) and g.239847.CDS.738 and (g.239847.CDS.3489 or g.239847.CDS.3586) and g.239847.CDS.310 and g.239847.CDS.2510

3. Protein biosynthesis
   -> Protein biosynthesis  (cytosol)
   Genes: g.239847.CDS.924 and g.239847.CDS.345 and g.239847.CDS.2372 and g.239847.CDS.1807 and g.239847.CDS.2229 and g.239847.CDS.1664 and g.239847.CDS.60 and g.239847.CDS.970 and g.239847.CDS.2056 and g.239847.CDS.2820 and g.239847.CDS.289 and g.239847.CDS.307 and g.239847.CDS.518 and g.239847.CDS.656 and g.239847.CDS.381 and g.239847.CDS.3509 and g.239847.CDS.805 and g.239847.CDS.173 and g.239847.CDS.102 and (g.239847.CDS.1187 or g.239847.CDS.3188) and g.239847.CDS.3060 and g.239847.CDS.66 and g.239847.CDS.1115 and g.239847.CDS.2898 and (g.239847.CDS.3683 or g.239847.CDS.767) and g.239847.CDS.231 and g.239847.CDS.1629 and g.239847.CDS.1190 and g.239847.CDS.2362 and g.239847.CDS.3213 and g.239847.CDS.639 and g.239847.CDS.2200 and g.239847.CDS.1267 and g.239847.CDS.957 and g.239847.CDS.2927 and g.239847.CDS.2696 and g.239847.CDS.468 and unknown gene and g.239847.CDS.837 and g.239847.CDS.376 and g.239847.CDS.2769 and g.239847.CDS.2560 and g.239847.CDS.124 and g.239847.CDS.974 and g.239847.CDS.2127 and g.239847.CDS.364 and unknown gene and g.239847.CDS.699 and g.239847.CDS.2335 and g.239847.CDS.263 and g.239847.CDS.2439 and g.239847.CDS.2606 and g.239847.CDS.2471 and g.239847.CDS.344 and g.239847.CDS.627 and g.239847.CDS.659 and g.239847.CDS.306 and g.239847.CDS.575 and g.239847.CDS.2782 and g.239847.CDS.505 and g.239847.CDS.1039 and g.239847.CDS.2970 and g.239847.CDS.3137 and g.239847.CDS.1158 and g.239847.CDS.988 and g.239847.CDS.1258 and g.239847.CDS.3228 and g.239847.CDS.677 and g.239847.CDS.795 and g.239847.CDS.922 and g.239847.CDS.864 and g.239847.CDS.786 and g.239847.CDS.2208 and g.239847.CDS.265 and g.239847.CDS.312 and g.239847.CDS.239 and g.239847.CDS.667

4. RNA transcription
   -> RNA transcription  (cytosol)
   Genes: g.239847.CDS.1621 and g.239847.CDS.3076 and g.239847.CDS.3669 and g.239847.CDS.1598 and unknown gene and g.239847.CDS.2731 and g.239847.CDS.167 and g.239847.CDS.279 and g.239847.CDS.2960 and g.239847.CDS.1995 and g.239847.CDS.3581 and unknown gene and g.239847.CDS.589

Boundary reactions, cytosol, leaves the system: 2-(Hydroxymethyl)phenol; 5-Methylthio-D-ribose; L-homocysteine.

Boundary reactions, cytosol, both ways: 4,5-dihydroxy-2,3-pentanedione; Produced biomass; Peptidoglycan polymer (n-1 subunits).

Boundary reactions, extracellular space, both ways: 1,2-Diacyl-sn-glycerol (dioctadecanoyl, n-C18:0); (S)-propane-1,2-diol; meso-2,6-Diaminoheptanedioate; 2-Dehydro-3-deoxy-D-gluconate; 2-Demethylmenaquinone 8; 2-Oxobutanoate; 3-methyl-2-oxopentanoate; 4-Aminobenzoate; 4-hydroxybenzoate; L-cysteate(1-); Tyr-194 of apo-glycogenin protein (primer for glycogen synthesis); acetate; acetoacetate; acetaldehyde; N-acetyl-D-glucosamine; Adenine; Adenosylcobalamin; D-alanine; L-alanine; L-alanyl-L-aspartate; L-alanyl-L-glutamine; L-alanyl-L-glutamate; L-alanylglycine; L-alanyl-L-histidine; L-alanyl-L-leucine; L-alanyl-L-threonine; L-arabinose; Arbutin; L-argininium(1+); Arsenobetaine; L-asparagine; L-aspartate(1-); (R)-3-hydroxybutyrate; Biotin; butyrate; butanesulfonate; calcium(2+); Cob(I)alamin; Cob(II)alamin; Cadmium; cellobiose; L-cysteinylglycine; Chloride; carbon dioxide; Co2+; cytosine; crotonobetaine; Cu2+; L-cysteine; Cytidine; 2-deoxyadenosine; Deoxycytidine; Deoxyguanosine; Diacetyl; 2-deoxy-D-ribose; ethanesulfonate; ethanol; Fe2+; Fe3+; Formate; D-Fructose; D-Galactose; galactitol; D-Glucosamine; gamma-butyrobetaine; glycolaldehyde; D-glucose; D-gluconate; L-glutamine; L-glutamate(1-); Glycine; Glycyl-L-asparagine; Glycyl-L-aspartate; glycine betaine; Glycerol; Glycerol 3-phosphate; glycolate; Gly-Cys; Glycyl-L-glutamine; Glycyl-L-glutamate; glycogen, structure 2 (glycogenin-1,6-{7[1,4-Glc], 4[1,4-Glc]}); glycogen, structure 4 (glycogenin-1,6-{2[1,4-Glc], [1,4-Glc]}); glycogen, structure 5 (glycogenin-2[1,4-Glc]); Glycylleucine; Glycyl-L-methionine; Glycylphenylalanine; Glycylproline; Glycyl-L-tyrosine; Guanine; proton; Water; Hydrogen sulfide; hexanesulfonate; Hg2+; L-histidine; Hypoxanthine; L-isoleucine; indole-3-acetate; Inosine; Isethionic acid; potassium; (S)-lactate; L-leucine; L-lysinium(1+); L-Lyxose; Maltose; Maltohexaose; maltotriose; D-Mannose; D-Methionine; L-methionine; L-methionyl-L-alanine; L-methionine-R-sulfoxide; L-Methionine Sulfoxide; magnesium; Mn2+; D-Mannitol; 3-(n-Morpholino)Propanesulfonic Acid; Menaquinone 8; methanesulfonate; Sodium; Nicotinate; Ammonium; Nitrite; Nitrate; O2; octadecenoate (n-C18:1); Ornithine; Lead; L-phenylalanine; Protoheme; hydrogenphosphate; (R)-Pantothenate; propionate; Diphosphate; Phenylpropanoate; L-proline; Putrescine; Pyridoxamine; Pyridoxal; Pyridoxine; Ubiquinone-8; D-ribose; Riboflavin; L-Rhamnose; Salicin; D-glucitol; D-serine; L-serine; Siroheme.

Boundary reactions, extracellular space, both ways: sulfate; Spermidine; starch, structure 1 (1,6-{7[1,4-Glc], 4[1,4-Glc]}); starch, structure 2 (1,6-{2[1,4-Glc], [1,4-Glc]}); Succinate; Sucrose; sulfoacetate; Taurine; Thiamin; L-threonine; Thymidine; Trehalose; L-tryptophan; L-tyrosine; uracil; Uridine; L-valine; Xanthine; aldehydo-D-xylose; Zinc.